# Lysine biosynthesis - Methanobacterium sp. MB1
KEGG pathway meth00300
Organism: Methanobacterium sp. MB1 (Prokaryotes > Archaea > Methanobacteriota > Methanobacterium)
Projected from a reference pathway through KEGG orthologs, so not all of it need apply to this organism.
Class: Metabolism > Amino acid metabolism

[Lysine biosynthesis, DAP aminotransferase pathway, aspartate => lysine (module M00527, complete in this genome)]
1. L-Aspartate => 4-Phospho-L-aspartate. ATP + L-Aspartate <=> ADP + 4-Phospho-L-aspartate (R00480, EC 2.7.2.4). Catalysed by aspartate kinase: MBMB1_0736.
2. 4-Phospho-L-aspartate => L-Aspartate 4-semialdehyde. L-Aspartate 4-semialdehyde + Orthophosphate + NADP+ <=> 4-Phospho-L-aspartate + NADPH + H+ (R02291, EC 1.2.1.11). Catalysed by aspartate-semialdehyde dehydrogenase: asd (MBMB1_0739).
3. L-Aspartate 4-semialdehyde => (2S,4S)-4-Hydroxy-2,3,4,5-tetrahydrodipicolinate. L-Aspartate 4-semialdehyde + Pyruvate <=> (2S,4S)-4-Hydroxy-2,3,4,5-tetrahydrodipicolinate + H2O (R10147, EC 4.3.3.7). Catalysed by 4-hydroxy-tetrahydrodipicolinate synthase: dapA (MBMB1_0737).
4. (2S,4S)-4-Hydroxy-2,3,4,5-tetrahydrodipicolinate => 2,3,4,5-Tetrahydrodipicolinate. 2,3,4,5-Tetrahydrodipicolinate + NAD+ + H2O <=> (2S,4S)-4-Hydroxy-2,3,4,5-tetrahydrodipicolinate + NADH + H+ (R04198, EC 1.17.1.8). Catalysed by 4-hydroxy-tetrahydrodipicolinate reductase: dapB1 (MBMB1_0738), dapB3 (MBMB1_0752). Alternatively: 2,3,4,5-Tetrahydrodipicolinate + NADP+ + H2O <=> (2S,4S)-4-Hydroxy-2,3,4,5-tetrahydrodipicolinate + NADPH + H+ (R04199, EC 1.17.1.8). Catalysed by 4-hydroxy-tetrahydrodipicolinate reductase: dapB1, dapB3.
5. 2,3,4,5-Tetrahydrodipicolinate <=> LL-2,6-Diaminoheptanedioate. LL-2,6-Diaminoheptanedioate + 2-Oxoglutarate <=> 2,3,4,5-Tetrahydrodipicolinate + L-Glutamate + H2O (R07613, EC 2.6.1.83). Catalysed by LL-diaminopimelate aminotransferase: dapL (MBMB1_0946).
6. LL-2,6-Diaminoheptanedioate <=> meso-2,6-Diaminoheptanedioate (R02735, EC 5.1.1.7). Catalysed by diaminopimelate epimerase: dapF (MBMB1_2022).
7. meso-2,6-Diaminoheptanedioate => L-Lysine. meso-2,6-Diaminoheptanedioate <=> L-Lysine + CO2 (R00451, EC 4.1.1.20). Catalysed by diaminopimelate decarboxylase: lysA (MBMB1_2021).

[Further reactions]
- 2-Oxoglutarate + Acetyl-CoA => (R)-2-Hydroxybutane-1,2,4-tricarboxylate. Acetyl-CoA + H2O + 2-Oxoglutarate <=> (R)-2-Hydroxybutane-1,2,4-tricarboxylate + CoA (R00271, EC 2.3.3.14). Catalysed by methanogen homocitrate synthase: aksA (MBMB1_0290).
- (R)-2-Hydroxybutane-1,2,4-tricarboxylate <=> (Z)-But-1-ene-1,2,4-tricarboxylate. (R)-2-Hydroxybutane-1,2,4-tricarboxylate <=> (Z)-But-1-ene-1,2,4-tricarboxylate + H2O (R03444, EC 4.2.1.114). Catalysed by methanogen homoaconitase large subunit: leuC2 (MBMB1_0289); methanogen homoaconitase small subunit: leuD1 (MBMB1_0696).
- (Z)-But-1-ene-1,2,4-tricarboxylate <=> Homoisocitrate. Homoisocitrate <=> (Z)-But-1-ene-1,2,4-tricarboxylate + H2O (R04371, EC 4.2.1.114). Catalysed by methanogen homoaconitase large subunit: leuC2; methanogen homoaconitase small subunit: leuD1.
- Homoisocitrate <=> 2-Oxoadipate. Homoisocitrate + NAD+ <=> 2-Oxoadipate + CO2 + NADH + H+ (R01934, EC 1.1.1.87). Catalysed by methanogen homoisocitrate dehydrogenase: leuB1 (MBMB1_1404).
- 2-Oxoadipate <=> L-2-Aminoadipate. L-2-Aminoadipate + 2-Oxoglutarate <=> 2-Oxoadipate + L-Glutamate (R01939, EC 2.6.1.39). Catalysed by 2-aminoadipate transaminase: MBMB1_1262.
- N-Succinyl-2-L-amino-6-oxoheptanedioate <=> N-Succinyl-LL-2,6-diaminoheptanedioate. N-Succinyl-LL-2,6-diaminoheptanedioate + 2-Oxoglutarate <=> N-Succinyl-2-L-amino-6-oxoheptanedioate + L-Glutamate (R04475, EC 2.6.1.17). Catalysed by acetylornithine/N-succinyldiaminopimelate aminotransferase: argD (MBMB1_2020).
- meso-2,6-Diaminoheptanedioate => UDP-N-acetylmuramoyl-L-alanyl-gamma-D-glutamyl-meso-2,6-diaminopimelate. ATP + UDP-N-acetylmuramoyl-L-alanyl-D-glutamate + meso-2,6-Diaminoheptanedioate <=> ADP + Orthophosphate + UDP-N-acetylmuramoyl-L-alanyl-gamma-D-glutamyl-meso-2,6-diaminopimelate (R02788, EC 6.3.2.13). Catalysed by UDP-N-acetylmuramoyl-L-alanyl-D-glutamate--2,6-diaminopimelate ligase: MBMB1_0511.
- L-Homoserine <=> L-Aspartate 4-semialdehyde. L-Homoserine + NAD+ <=> L-Aspartate 4-semialdehyde + NADH + H+ (R01773, EC 1.1.1.3). Catalysed by homoserine dehydrogenase: hom1 (MBMB1_1170), hom3 (MBMB1_1787).
- L-Homoserine <=> L-Aspartate 4-semialdehyde. L-Homoserine + NADP+ <=> L-Aspartate 4-semialdehyde + NADPH + H+ (R01775, EC 1.1.1.3). Catalysed by homoserine dehydrogenase: hom1, hom3.

[Modules complete in this genome]
- Lysine biosynthesis, DAP aminotransferase pathway, aspartate => lysine (M00527)
- 2-Oxocarboxylic acid chain extension, 2-oxoglutarate => 2-oxoadipate => 2-oxopimelate => 2-oxosuberate (M00608)
